# Naphthalene degradation - Acinetobacter baumannii AYE
KEGG pathway aby00626
Organism: Acinetobacter baumannii AYE (Prokaryotes > Bacteria > other Gammaproteobacteria > Acinetobacter)
The steps and any description are KEGG's general ones. This genome's genes are matched to them by orthology.
Class: Metabolism > Xenobiotics biodegradation and metabolism

## Reactions
  1-Hydroxymethylnaphthalene => 1-Naphthaldehyde. 1-Hydroxymethylnaphthalene + NAD+ <=> 1-Naphthaldehyde + NADH + H+ (R06917, EC 1.1.1.1). Catalysed by S-(hydroxymethyl)glutathione dehydrogenase / alcohol dehydrogenase: frmA (ABAYE1861), adhC (p3ABAYE0024); alcohol dehydrogenase: ABAYE1463.
  (2-Naphthyl)methanol => 2-Naphthaldehyde. (2-Naphthyl)methanol + NAD+ <=> 2-Naphthaldehyde + NADH + H+ (R06927, EC 1.1.1.1). Catalysed by S-(hydroxymethyl)glutathione dehydrogenase / alcohol dehydrogenase: frmA, adhC; alcohol dehydrogenase: ABAYE1463.
